One subsystem of AGORA2 Staphylococcus aureus subsp aureus IS 55, a genome-scale metabolic model of Staphylococcus aureus subsp aureus IS 55, version 2.01: 3 reactions and 3 genes.

- L-arabinitol + NADP+ <-> L-arabinose + H+ + NADPH in the cytosol. L-arabinitol:NADP oxidoreductase (EC 1.1.1.21), encoded by IS55_1107 or IS55_1985.
- L-Ribulose 5-phosphate <-> L-Xylulose 5-phosphate in the cytosol. L-ribulose-5-phosphate 3-epimerase (EC 5.1.3.22, 5.-.-.-), encoded by 904777.3.2335_38.peg.
- H2O + 2 NAD+ + UDPglucose <-> 3 H+ + 2 NADH + UDP-D-glucuronate in the cytosol. UDPglucoseNAD+ oxidoreductase (EC 1.1.1.22), no gene assigned.

Subsystem: Pentose and glucuronate interconversions